AGORA2 Streptococcus agalactiae FSL S3 005: Exchange/demand reaction
Organism: Streptococcus agalactiae FSL S3 005
475 reactions and 123 genes.

reaction | equation | compartment | EC | gene rule | PMID
DM_atp_c_: Demand for ATP, Cytosolic | ATP + H2O -> ADP + H+ + phosphate | cytosol | - | - | -
dreplication: DNA replication | -> DNA replication | cytosol | - | (SAG0046_RS120635 or WP_000282446.1) and (SAG0046_RS117790 or WP_000351874.1) and SAG0046_RS113465 and SAG0046_RS113500 and (SAG0046_RS113110 or SAG0046_RS119635) and SAG0046_RS118165 and SAG0046_RS117670 and SAG0046_RS118150 and (WP_000221690.1 or SAG0046_RS117795) and SAG0046_RS120195 and SAG0046_RS119295 and SAG0046_RS117885 and unknown gene and (QOR44_RS03030 or WP_000134193.1 or SAG0046_RS116235) and (WP_000734875.1 or SAG0046_RS121060) and SAG0046_RS115780 and (SAG0046_RS118145 or dnaA) and (SAG0046_RS119730 or WP_001152978.1) and SAG0046_RS120350 and unknown gene and SAG0046_RS113460 and (WP_000246611.1 or SAG0046_RS112600) and SAG0046_RS114795 | -
pbiosynthesis: Protein biosynthesis | -> Protein biosynthesis | cytosol | - | SAG0046_RS111365 and SAG0046_RS114105 and SAG0046_RS119995 and SAG0046_RS117210 and SAG0046_RS117215 and SAG0046_RS120020 and SAG0046_RS114180 and SAG0046_RS121070 and SAG0046_RS114125 and SAG0046_RS114145 and SAG0046_RS120015 and SAG0046_RS119525 and SAG0046_RS112370 and SAG0046_RS115890 and SAG0046_RS118265 and SAG0046_RS120090 and SAG0046_RS114225 and SAG0046_RS114155 and SAG0046_RS121335 and SAG0046_RS113050 and SAG0046_RS119680 and SAG0046_RS114135 and SAG0046_RS114700 and SAG0046_RS114190 and SAG0046_RS118945 and SAG0046_RS119520 and SAG0046_RS118565 and SAG0046_RS114150 and SAG0046_RS120630 and SAG0046_RS114110 and SAG0046_RS120715 and (SAG0046_RS113625 or SAG0046_RS114160) and SAG0046_RS114115 and SAG0046_RS114215 and SAG0046_RS114330 and SAG0046_RS114120 and SAG0046_RS120765 and SAG0046_RS114325 and SAG0046_RS114165 and SAG0046_RS114175 and SAG0046_RS114130 and SAG0046_RS117060 and SAG0046_RS111690 and SAG0046_RS114090 and SAG0046_RS117085 and SAG0046_RS117540 and (fmt or SAG0046_RS119290) and SAG0046_RS117455 and SAG0046_RS121320 and SAG0046_RS118760 and SAG0046_RS120415 and SAG0046_RS118095 and SAG0046_RS120025 and SAG0046_RS118255 and SAG0046_RS119800 and unknown gene and SAG0046_RS114210 and SAG0046_RS120100 and SAG0046_RS115365 and SAG0046_RS114170 and SAG0046_RS114095 and SAG0046_RS114185 and SAG0046_RS120640 and SAG0046_RS116790 and SAG0046_RS120775 and SAG0046_RS114140 and (SAG0046_RS02065 or SAG0046_RS120030) and SAG0046_RS120840 and SAG0046_RS113055 and SAG0046_RS111985 and SAG0046_RS115575 and SAG0046_RS120835 and SAG0046_RS114335 and SAG0046_RS114100 and SAG0046_RS02985 and SAG0046_RS116005 and SAG0046_RS111955 | -
rtranscription: RNA transcription | -> RNA transcription | cytosol | - | (SAG0046_RS121055 or rpoD) and SAG0046_RS114220 and (WP_000754611.1 or SAG0046_RS116755) and SAG0046_RS111375 and SAG0046_RS111380 and SAG0046_RS118455 and unknown genes and SAG0046_RS112880 and SAG0046_RS120375 and SAG0046_RS120370 and SAG0046_RS121115 and SAG0046_RS120355 | -
Boundary reactions, cytosol, leaves the system: 5-deoxyribose; 5-Methylthio-D-ribose; Hydroquinone; Sodium; Biotin; 5-Deoxyadenosine; teichuronic acid (GlcA + GalNac, 45 repeating unit).
Boundary reactions, cytosol, both ways: 4,5-dihydroxy-2,3-pentanedione; Produced biomass; Peptidoglycan polymer (n-1 subunits); Sulfur.
Boundary reactions, extracellular space, both ways: 1-hydroxy S-ibuprofen; 1-hydroxy S-ibuprofen-glucuronide; 1-OH-midazolam-glucuronide; 1-OH-midazolam; meso-2,6-Diaminoheptanedioate; 2-hydroxy-atorvastatin-acid / ortho-hydroxy-atorvastatin acid; 2-hydroxy-atorvastatin-acyl-glucuronide; 2-hydroxy-atorvastatin-lactone / ortho-hydroxy-atorvastatin lactone; 2-hydroxy-atorvastatin-lactone-glucuronide; 2-hydroxy-S-ibuprofen; 2-hydroxy S-ibuprofen-glucuronide; 2-Hydroxycarbamazepine; 2-Hydroxy Carbamazepine Glucuronide; 2-Hydroxymetronidazole; 2-Hydroxymetronidazole Glucuronide; 3-hydroxy S-ibuprofen; 3-hydroxy S-ibuprofen-glucuronide; 3-methoxy-acetaminophen; 3-Hydroxycarbamazepine; 3-Hydroxy Carbamazepine Glucuronide; 3-Hydroxydesloratadine; 3-Hydroxydesloratadine Glucuronide; 3-Hydroxy N-Desethylamiodarone (3-Hydroxy_MDEA) (M8); 3-Hydroxy N-Desethylamiodarone Glucuronide (3-Hydroxy_MDEA_Glc) (M15); 3-Hydroxymorphinan; 3-Hydroxymorphinan O-Glucuronide; 4-Amino-5-hydroxymethyl-2-methylpyrimidine; 4-Dehydroxytempol; 4-Dehydroxytempol 1-O-Glucuronide; 4-OH-midazolam-glucuronide; 4-Hydroxydiclofenac; 4-Hydroxydiclofenac Glucuronide; 4-Hydroxybenzyl Ketoprofen; 4-Hydroxybenzyl Ketoprofen Glucuronide; 4-Hydroxy Levamisole (M1); 4-Hydroxy Levamisole Glucuronide; 4-Hydroxymethamphetamine; 4-Hydroxymethamphetamine Glucuronide; 4-Hydroxypropanolol; 4-Hydroxypropranolol Glucuronide; 4-Hydroxytriazolam; 4-Hydroxy Triazolam Glucuronide; 4-Hydroxyvoriconazole; 4-Hydroxyvoriconazole Glucuronide; 4-OH-midazolam; 5-Hydroxy-Sulfapyridine; 5-Hydroxy-Sulfapyridine-O-Glucuronide; 5-hydroxy-fluvastatin; 5-hydroxy-fluvastatin-glucuronide; 6-beta-OH-gliclazide; 6-beta-OH-gliclazide-glucuronide; 6-hydroxy-fluvastatin; 6-hydroxy-fluvastatin-glucuronide; 7-beta-OH-gliclazide; 7-beta-OH-gliclazide-glucuronide; 7-hydroxy-Efavirenz; 7-hydroxy-Efavirenz Glucuronide; 8,14-Dihydroxyefavirenz; 8,14-Dihydroxyefavirenz Glucuronide; 8-hydroxy-Efavirenz; 8-hydroxy-Efavirenz Glucuronide; chenodeoxycholate; N-Hydroxylated Phenacetin; N-Hydroxylated Phenacetin Glucuronide; R-6-Hydroxywarfarin; R-6-Hydroxywarfarin Glucuronate; R-7-Hydroxywarfarin; R-7-Hydroxy Warfarin Glucuronate; R-8-Hydroxywarfarin; R-8-Hydroxywarfarin Glucuronate; S-4-Hydroxywarfarin; S-4-Hydroxywarfarin Glucuronate; S-6-Hydroxywarfarin; S-6-Hydroxywarfarin Glucuronate; Acetate; Acetyl 4-Aminobenzoylglycine; Acetyl 4-Aminobenzoylglycine Glucuronide; Acetaldehyde; N-acetyl-D-glucosamine; acetaminophen/ paracetamol; Acetaminophen Glucuronide; Acetaminophen glucuronide; N-acetylneuraminate; (R)-Acetoin; Adenine; Adenosylcobalamin; L-alanine; L-alanyl-L-aspartate; L-alanyl-L-glutamine; L-alanyl-L-glutamate; L-alanylglycine; L-alanyl-L-histidine; L-alanyl-L-leucine; L-alanyl-L-threonine; 4-Hydroxyalprazolam; 4-Hydroxyalprazolam Glucuronide; Alpha-Hydroxyalprazolam; Alpha-Hydroxyalprazolam Glucuronide; Desmethylalfentanil (AM14); Desmethylalfentanil Glucuronide (AM14 Glucuronide); AM1c (cyclosporine); AM1c-glucuronide (cyclosporine); N-(4-Hydroxyphenyl)Propanamide (AM5); N-(4-Hydroxyphenyl)Propanamide Glucuronide (AM5 Glucuronide); Desmethylnoralfentanil (AM6); Desmethylnoralfentanil Glucuronide (AM6 Glucuronide); Amiodarone; Carboxylamiodarone (M12); Carboxylamiodarone Glucuronide (M19); Amiodarone Glucuronide (M16); 4-Aminobenzoylglycine; 4-Aminobenzoylglycine Glucuronide; Oxidation Product Of M3 M6; Amantadine M6 Glucuronide; L-arabinose; Arbutin; L-arginine; Arsenobetaine; L-asparagine; L-aspartate; atorvastatin-acid; atorvastatin-acyl-glucuronide / G2; atorvastatin-ether-glucuronide -G1; atorvastatin-lactone; atorvastatin-lactone-ether-glucuronide / G3; (Bis-(P-Hydroxyphenyl)-Pyridyl-2-Methane; Bis-(P-Hydroxy-Phenyl)-Pyridyl-2-Methane Glucuronide; BILR 355; BILR M10; BILR M12; BILR M14; BILR M15; BILR M16; BILR M7; Bosentan; Bosentan Glucuronide; Biotin; benzoate; Benzoic Acid Glucuronide; calcium(2+); S-carboxy ibuprofen; S-carboxy ibuprofen glucuronide; Carbamazepine; Carbamazepine Glucuronide; Cadmium; CD6168; CD6168 Glucuronide; cellobiose; L-cysteinylglycine; Chloramphenicol.
Boundary reactions, extracellular space, both ways: Chloramphenicol 3-Glucuronide; Choline; Cholate; Choline sulfate; Citrate; Chloride; Celecoxib; Carboxycelecoxib; Carboxycelecoxib Glucuronide; Celecoxib Glucuronide; Clopidogrel Carboxylic Acid; Clopidogrel Acyl-Beta-D-Glucuronide; Carbon dioxide; Co2+; L-Carnitine; cerivastatin-M1; cerivastatin-M23; crotonobetaine; Cu2+; cerivastatin-M1-glucuronide; cerivastatin-M23-glucuronide; L-cysteine; Deaminated Amiodarone (M5); Deaminated Amiodarone Glucuronide (M14); Diclofenac; Diclofenac Acyl Glucuronide; deoxycholic acid; Di-N-Desethylamiodarone (DDEA); Di-N-Desethylamiodarone Glucuronide Conjugate (DDEA_Glc); Desmethylastemizole; Desmethylastemozole Glucuronide; Gemcitabine; 2,2-Difluorodeoxyuridine; glycochenodeoxycholate; 1,4-Dihydroxy-2-naphthoate; Diacetyl; Digoxin; Digoxin 16-Glucuronide; Deleobuvir; Deleobuvir Glucuronide; 5-O-Desmethyl Donepezil; 6-O-Desmethyldonepezil; Donepezil Metabolite M11; Donepezil Metabolite M12; Donepezil Metabolite M13; Donepezil Metabolite M14; Donepezil Metabolite M9; Etravarine Dihydroxylated (M4, M5, M6); Etravarine Dihydroxylated Glucuronide; Dihydroxyvoriconazole; Dihydroxyvoriconazole Glucuronide; 2-deoxy-D-ribose; Dextrorphan; Dextrorphan O-Glucuronide; Efavirenz; Efavirenz Glucuronide; Eltrombopag; Eltrombopag Glucuronide (M2); Eltrombopag M3 (Glucuronide Conjugate); Eltrombopag M4 (Glucuronide Conjugate); Estradiol c; 17beta-estradiol 3-glucosiduronic acid; Estriol c; 16-Glucuronide-estriol; Estrone cytosol; estrone 3-glucosiduronic acid; Ethanol; Ezetimibe; Ezetimibe Glucuronide; Fe2+; Fe3+; Ferrichrome; Folate; Formate; D-Fructose; fluvastatin; fluvstatin-glucuronide; des-isopropyl-dihydro-fluvastatin-tetranor; des-isopropyl-dihydro-fluvastatin-tetranor-glucuronide; D-Galactose; galactitol; D-Glucosamine; gamma-butyrobetaine; glycocholate; glucuronide-conjugate of 3-methoxy-acetaminophen; D-glucose; D-glucuronate; L-glutamine; Galantamine; Galantamine Glucuronide; L-glutamate; Glycine; Glycyl-L-asparagine; Glycyl-L-aspartate; glycine betaine; Glycerol; Glycerol 3-phosphate; Gly-Cys; Glycyl-L-glutamine; Glycyl-L-glutamate; Glycylleucine; Glycyl-L-methionine; Glycylphenylalanine; Glycylproline; Glycyl-L-tyrosine; Gemfibrozil; Gemfibrozil 1-O-Beta-Glucuronide; Gemfibrozil M1 (4-Ring Hydroxylated Metabolite); Gemfibrozil M2 (Benzyl Alcohol Metabolite); Gemfibrozil M3 (Benzoic Acid Metabolite); M3 Glucuronide; M2 Glucuronide; M1 Glucuronide; glucuronide-thiomethyl-acetaminophen conjugate; proton; Water; Hydrogen sulfide; L-histidine; Hesperetin; Hesperetin 3,7-Diglucuronide; Hesperetin 3-O-Glucuronide (Aglycone Of Hesperidin); Hesperetin 3-O-Sulfate; Hesperetin 3-O-Glucuronide 7-Sulfate; Hesperetin 7-O-Glucuronide (Aglycone Of Hesperidin); Hesperetin 7-O-Sulfate; Hesperetin 7-O-Glucuronide 3-Sulfate; ibuprofen-S; ibuprofen acyl glucuronide; L-isoleucine; Indomethacin; Indomethacin Glucuronide; Indinavir; Indanyl Glucuronide M1; Isosorbide 5-Mononitrate; Isosorbide 5-Mononitrate 2-Beta-D-Glucuronide; potassium; Ketoprofen (2-(3-Benzoylphenyl)Propionic Acid); Ketoprofen Glucuronide; D-lactate; L-lactate; L-leucine; Losartan-E3174/ losartan-M6; Losartan; Losartan-N1-glucuronide; Losartan-M4 (glucuronide derivative); Losartan-N2-glucuronide / Losartan-M7; L-lysine; Maltose; Maltohexaose; maltotriose.
Boundary reactions, extracellular space, both ways: D-Mannose; Midazolam; Midazolam Glucuronide; Midazolam-Glucuronide; D-Methionine; L-methionine; L-methionyl-L-alanine; L-methionine-R-sulfoxide; L-Methionine Sulfoxide; magnesium; Misonidazole; Misonidazole Glucuronide; Mn2+; D-Mannitol; Menaquinone 7; Menaquinone 8; Morphine; Morphine 3-Glucuronide; Morphine 6-Glucuronide; Metronidazole; Metronidazole Beta-D-Glucuronide; Sodium; Nicotinate; Ammonium; Nisoldipine (M5); Nisoldipine (M5) Glucuronide; Norverapamil; Norverapamil Glucuronide; O2; O-Desmethylepigalantamine; O-Desmethylepigalantamine Glucuronide; O-Desmethylgalantamine; O-Desmethylgalantamine Glucuronide; Etravarine Monohydroxylated (M1, M2, M3); Etravarine Monohydroxylated Glucuronide (M7); P-Hydroxyphenobarbital; Phenobarbital O-Glucuronide; Ornithine; L-phenylalanine; Protoheme; p-hydroxyphenylpropionic acid; 3-(3-Hydroxyphenyl)Propionate Glucuronide; Phenacetin Glucuronide; hydrogenphosphate; (R)-Pantothenate; L-proline; Probenecid; Probenecid Acyl Beta-D-Glucuronide; Prontosil; Prontosil Glucuronide; Propranolol; Propranolol Glucuronide; Paroxetine Mi; Paroxetine Mii; Paroxetine Mii Glucuronide; Paroxetine Mi Glucuronide; Putrescine; pitavastatin; pitavastatin-glucuronide; pullulan (n=1200 repeat units, alpha-1,4 and alph-1,6 bounds); pravastatin; pravastatin glucuronide; Ubiquinone-8; R406; Lactam N-Glucuronide Of R406; R529; Glucuronide R529; Regorafenib; regorafenib-N-ß-glucuronide; Repaglinide; Repaglinide Acyl-Beta-D-Glucuronide; D-ribose; Riboflavin; SKF 104557 (N-Despropyl Ropinirole); SKF 104557 Carbamyl Glucuronide; SKF 96990; SKF 96990 Glucuronide; Hydroxy Ropinirole; SKF 89124 Glucuronide; rosuvastatin; rosuvastatin-glucuronide; Salicin; Sb-611855 (Intermediate Of M3); Sb_Y (Intermediate Of M4); D-glucitol; SCH 488128; SCH 57871; SCH 57871 Glucuronide; L-serine; Nw 1689 (N-Dealkylated Safinamide); Nw 1689 Acyl Glucuronide; Sulfathiazole; Sulfathiazole Glucuronide; simvastatin-acyl-glucuronide; 2-Sulfamoylacetylphenol; 2-Sulfamoylacetylphenol Glucuronide; simvastatin dihydroxy acid form; SN-38; SN38 glucuronide; sulfate; Spermidine; Sulfinpyrazone; Sulfinpyrazone Glucuronide; Sulfinpyrazone Sulfone; Sulfinpyrazone Sulfone Glucuronide; Sitagliptin; Sitagliptin M3 (Ether Glucuronide Conjugate Of A Hydroxylated Derivative); Sitagliptin M4 (N-Carbomyl Glucuronide Conjugate); Succinate; Sucrose; N-(2-Methyl-3-Chlorophenyl)-Anthranilic Acid; Taurine; taurocholate; taurochenodeoxycholate; Taurodeoxycholic acid; Troglitazone; Troglitazone Glucuronide; Thiamin; L-threonine; thiomethyl-sulphoxide-conjugate-acetaminophen; Tolfenamic Acid; Tolfenamic Acid 1A; Tolfenamic Acid 1B; Tolfenamic Acid 1X; Tolfenamic Acid 2; Tolfenamic Acid 2A; Tolfenamic Acid 3; Tolfenamic Acid 4; N-(2-Hydroxymethyl-3-Chlorophenyl)-Anthranilic Acid; N-(2-Hydroxymethyl-3-Chloro-4-Hydroxyphenyl)-Anthranilic Acid; N-(2-Formyl-3-Chlorophenyl) Anthranilic Acid; N-(2-Methyl-3- Chloro-4-Hydroxyphenyl)-Anthranilic Acid; Tolfenamic Acid M4A; N-(2-Methyl-3-Chloro-5-Hydroxyphenyl)-Anthranilic Acid; Tolfenamic Acid M5A; Tolfenamic Acid M5B; N-(2-Carboxy-3-Chlorophenyl)-Anthranilic Acid; N-(2-Methyl-3-Chloro-4-Metoxyphenyl)-Anthranilic Acid; Telmisartan; Telmisartan Glucuronide; thiomethyl-conjugate-acetaminophen; Tolcapone; Tolcapone N-Acetyl Amino Metabolite; Tolcapone N-Acetyl Amino Glucuronide; Tolcapone Amine Derivative; Tolcapone Amine Glucuronide; Tolcapone 3-Beta-D-Glucuronide; Tempol 1-O-Glucuronide And 4-O-Glucoside; Tempol 4-O-Glucoside; Tempol 4-O-Glucuronide.
Boundary reactions, extracellular space, both ways: Tempol Hydroxylamine; Trehalose; L-tryptophan; thiomethyl-sulphoxide-acetaminophen-glucuronide; L-tyrosine; uracil; Urea; L-valine; Xanthine; Zinc.

Genes: SAG0046_RS120635, WP_000282446.1, SAG0046_RS117790, WP_000351874.1, SAG0046_RS113465, SAG0046_RS113500, SAG0046_RS113110, SAG0046_RS119635, SAG0046_RS118165, SAG0046_RS117670, SAG0046_RS118150, WP_000221690.1, SAG0046_RS117795, SAG0046_RS120195, SAG0046_RS119295, SAG0046_RS117885, QOR44_RS03030, WP_000134193.1, SAG0046_RS116235, WP_000734875.1, SAG0046_RS121060, SAG0046_RS115780, SAG0046_RS118145, dnaA, SAG0046_RS119730, WP_001152978.1, SAG0046_RS120350, SAG0046_RS113460, WP_000246611.1, SAG0046_RS112600, SAG0046_RS114795, SAG0046_RS111365, SAG0046_RS114105, SAG0046_RS119995, SAG0046_RS117210, SAG0046_RS117215, SAG0046_RS120020, SAG0046_RS114180, SAG0046_RS121070, SAG0046_RS114125, SAG0046_RS114145, SAG0046_RS120015, SAG0046_RS119525, SAG0046_RS112370, SAG0046_RS115890, SAG0046_RS118265, SAG0046_RS120090, SAG0046_RS114225, SAG0046_RS114155, SAG0046_RS121335, SAG0046_RS113050, SAG0046_RS119680, SAG0046_RS114135, SAG0046_RS114700, SAG0046_RS114190, SAG0046_RS118945, SAG0046_RS119520, SAG0046_RS118565, SAG0046_RS114150, SAG0046_RS120630, SAG0046_RS114110, SAG0046_RS120715, SAG0046_RS113625, SAG0046_RS114160, SAG0046_RS114115, SAG0046_RS114215, SAG0046_RS114330, SAG0046_RS114120, SAG0046_RS120765, SAG0046_RS114325, SAG0046_RS114165, SAG0046_RS114175, SAG0046_RS114130, SAG0046_RS117060, SAG0046_RS111690, SAG0046_RS114090, SAG0046_RS117085, SAG0046_RS117540, fmt, SAG0046_RS119290, SAG0046_RS117455, SAG0046_RS121320, SAG0046_RS118760, SAG0046_RS120415, SAG0046_RS118095, SAG0046_RS120025, SAG0046_RS118255, SAG0046_RS119800, SAG0046_RS114210, SAG0046_RS120100, SAG0046_RS115365, SAG0046_RS114170, SAG0046_RS114095, SAG0046_RS114185, SAG0046_RS120640, SAG0046_RS116790, SAG0046_RS120775, SAG0046_RS114140, SAG0046_RS02065, SAG0046_RS120030, SAG0046_RS120840, SAG0046_RS113055, SAG0046_RS111985, SAG0046_RS115575, SAG0046_RS120835, SAG0046_RS114335, SAG0046_RS114100, SAG0046_RS02985, SAG0046_RS116005, SAG0046_RS111955, SAG0046_RS121055, rpoD, SAG0046_RS114220, WP_000754611.1, SAG0046_RS116755, SAG0046_RS111375, SAG0046_RS111380, SAG0046_RS118455, SAG0046_RS112880, SAG0046_RS120375, SAG0046_RS120370, SAG0046_RS121115, SAG0046_RS120355